v4.1.2 (Halion1/dFBA-Y.lipo): Biosynthesis of secondary metabolites (part 1 of 3)
Organism: Yarrowia lipolytica
401 reactions and 246 genes.

- H+ + NADPH + 2-dehydropantoate → (R)-pantoate + NADP(+) in the cytoplasm. 2-dehydropantoate 2-reductase (EC 1.1.1.169), encoded by YALI0F20900g. Reaction curated in iYali4.0
- (R)-pantoate + ATP + beta-alanine → (R)-pantothenate + AMP + diphosphate + H+ in the cytoplasm. pantothenate synthase (EC 6.3.2.1), encoded by YALI0B06006g. Reaction included due to orthology and bidirectional BLAST with S. cerevisiae gene, added by getModelFromHomology
- acetaldehyde + H2O + NADP(+) → acetate + 2 H+ + NADPH in the cytoplasm. aldehyde dehydrogenase (acetaldehyde, NADP) (EC 1.2.1.4), encoded by YALI0C03025g or YALI0D07942g or YALI0E00264g or YALI0F04444g. PMID 15256563. Reaction included due to orthology with S. cerevisiae gene, added by getModelFromHomology
- acetate + ATP + CoA → acetyl-CoA + AMP + diphosphate in the cytoplasm. acetyl-CoA synthetase (EC 6.2.1.1), encoded by YALI0F05962g. PMID 8910545. Reaction included due to bidirectional BLAST with S. cerevisiae gene, added by getModelFromHomology
- 3-methyl-2-oxobutanoate + acetyl-CoA + H2O → 2-isopropylmalate + CoA + H+ in the cytoplasm. 2-isopropylmalate synthase (EC 2.3.3.13), encoded by YALI0B07447g. PMID 6090272. Reaction included due to bidirectional BLAST with S. cerevisiae gene, added by getModelFromHomology
- 2-isopropylmaleic acid + H2O ⇌ 2-isopropylmalate in the cytoplasm. 2-isopropylmalate hydratase (EC 4.2.1.33), encoded by YALI0B01364g. PMID 3071717. Reaction included due to orthology and bidirectional BLAST with S. cerevisiae gene, added by getModelFromHomology
- 2 acetyl-CoA → acetoacetyl-CoA + CoA in the cytoplasm. acetyl-CoA C-acetyltransferase (EC 2.3.1.9), encoded by YALI0B08536g or YALI0E11099g.
- acetoacetyl-CoA + acetyl-CoA + H2O → 3-hydroxy-3-methylglutaryl-CoA + CoA + H+ in the cytoplasm. hydroxymethylglutaryl CoA synthase (EC 2.3.3.10), encoded by YALI0F30481g. Reaction included due to orthology and bidirectional BLAST with S. cerevisiae gene, added by getModelFromHomology
- 3-hydroxy-3-methylglutaryl-CoA + 2 H+ + 2 NADPH → (R)-mevalonate + CoA + 2 NADP(+) in the cytoplasm. hydroxymethylglutaryl CoA reductase (EC 1.1.1.34), encoded by YALI0E04807g. Reaction included due to orthology and bidirectional BLAST with S. cerevisiae gene, added by getModelFromHomology
- (R)-mevalonate + ATP → (R)-5-phosphomevalonic acid + ADP + H+ in the cytoplasm. mevalonate kinase (atp) (EC 2.7.1.36), encoded by YALI0B16038g. Reaction included due to orthology with S. cerevisiae gene, added by getModelFromHomology
- (R)-5-phosphomevalonic acid + ATP → (R)-5-diphosphomevalonic acid + ADP in the cytoplasm. phosphomevalonate kinase (EC 2.7.4.2), encoded by YALI0E06193g. Reaction included due to orthology and bidirectional BLAST with S. cerevisiae gene, added by getModelFromHomology
- (R)-5-diphosphomevalonic acid + ATP → ADP + CO2 + isopentenyl diphosphate + phosphate in the cytoplasm. mevalonate pyrophoshate decarboxylase (EC 4.1.1.33), encoded by YALI0F05632g. Reaction included due to orthology and bidirectional BLAST with S. cerevisiae gene, added by getModelFromHomology
- isopentenyl diphosphate + prenyl diphosphate → diphosphate + geranyl diphosphate in the cytoplasm. dimethylallyltranstransferase (EC 2.5.1.1, 2.5.1.10), encoded by YALI0E05753g. Reaction included due to orthology and bidirectional BLAST with S. cerevisiae gene, added by getModelFromHomology
- geranyl diphosphate + isopentenyl diphosphate → farnesyl diphosphate + diphosphate in the cytoplasm. geranyltranstransferase (EC 2.5.1.1, 2.5.1.10), encoded by YALI0E05753g. Reaction included due to orthology and bidirectional BLAST with S. cerevisiae gene, added by getModelFromHomology
- farnesyl diphosphate + isopentenyl diphosphate → geranylgeranyl diphosphate + diphosphate in the cytoplasm. farnesyltranstransferase (EC 2.5.1.-, 2.5.1.1, 2.5.1.10, 2.5.1.29), encoded by YALI0D17050g. PMID 7665600. Reaction included due to orthology and bidirectional BLAST with S. cerevisiae gene, added by getModelFromHomology
- 2 farnesyl diphosphate + H+ + NADPH → 2 diphosphate + NADP(+) + squalene in the cytoplasm. squalene synthase (EC 2.5.1.21), encoded by YALI0A10076g. Reaction included due to orthology and bidirectional BLAST with S. cerevisiae gene, added by getModelFromHomology
- H2O + indol-3-ylacetaldehyde + NADP(+) → 2 H+ + indole-3-acetate + NADPH in the cytoplasm. aldehyde dehydrogenase (indole-3-acetaldehyde, NADP) (EC 1.2.1.4), encoded by YALI0C03025g or YALI0D07942g or YALI0E00264g or YALI0F04444g. Reaction included due to orthology with S. cerevisiae gene, added by getModelFromHomology
- D-glucose 6-phosphate + NADP(+) → 6-O-phosphono-D-glucono-1,5-lactone + H+ + NADPH in the cytoplasm. glucose 6-phosphate dehydrogenase (EC 1.1.1.49), encoded by YALI0E22649g. PMID 2269430. Reaction included due to orthology and bidirectional BLAST with S. cerevisiae gene, added by getModelFromHomology
- 6-O-phosphono-D-glucono-1,5-lactone + H2O → 6-phospho-D-gluconate + H+ in the cytoplasm. 6-phosphogluconolactonase (EC 3.1.1.31), encoded by YALI0C19085g or YALI0E11671g. PMID 14454532.
- 6-phospho-D-gluconate + NADP(+) → CO2 + D-ribulose 5-phosphate + NADPH in the cytoplasm. phosphogluconate dehydrogenase (EC 1.1.1.44), encoded by YALI0B15598g. PMID 24626. Reaction included due to orthology and bidirectional BLAST with S. cerevisiae gene, added by getModelFromHomology
- D-ribulose 5-phosphate → 2-hydroxy-3-oxobutyl phosphate + formate + H+ in the cytoplasm. 3,4-dihydroxy-2-butanone-4-phosphate synthase (EC 4.1.99.12), encoded by YALI0B08965g. PMID 12595523. Reaction included due to orthology and bidirectional BLAST with S. cerevisiae gene, added by getModelFromHomology
- 2-hydroxy-3-oxobutyl phosphate + 5-amino-6-(D-ribitylamino)uracil → 6,7-dimethyl-8-(1-D-ribityl)lumazine + 2 H2O + phosphate in the cytoplasm. riboflavin synthase (EC 2.5.1.78), encoded by YALI0A12045g. Reaction included due to orthology with S. cerevisiae gene, added by getModelFromHomology
- 2 6,7-dimethyl-8-(1-D-ribityl)lumazine → 5-amino-6-(D-ribitylamino)uracil + riboflavin in the cytoplasm. riboflavin synthase (EC 2.5.1.9), encoded by YALI0C01111g. Reaction included due to orthology and bidirectional BLAST with S. cerevisiae gene, added by getModelFromHomology
- ATP + riboflavin → ADP + FMN + H+ in the cytoplasm. riboflavin kinase (EC 2.7.1.26), encoded by YALI0B01826g. Reaction included due to orthology with S. cerevisiae gene, added by getModelFromHomology
- ATP + FMN + H+ → diphosphate + FAD in the cytoplasm. FMN adenylyltransferase (EC 2.7.7.2), encoded by YALI0D25564g. Reaction included due to orthology with S. cerevisiae gene, added by getModelFromHomology
- D-ribulose 5-phosphate ⇌ ribose-5-phosphate in the cytoplasm. ribose-5-phosphate isomerase (EC 5.3.1.6), encoded by YALI0B06941g. PMID 9763699. Reaction included due to bidirectional BLAST with S. cerevisiae gene, added by getModelFromHomology
- alpha-D-ribose 1-phosphate ⇌ ribose-5-phosphate in the cytoplasm. phosphopentomutase (EC 5.4.2.2, 5.4.2.7), encoded by YALI0E02090g or YALI0E02244g. Reaction included due to orthology and bidirectional BLAST with S. cerevisiae gene, added by getModelFromHomology
- ATP + ribose-5-phosphate → AMP + H+ + PRPP in the cytoplasm. phosphoribosylpyrophosphate synthetase (EC 2.7.6.1), encoded by (YALI0E32351g and YALI0B00836g) or (YALI0F25047g and YALI0B13552g). PMID 10212224. Reaction included due to orthology and bidirectional BLAST with S. cerevisiae gene, added by getModelFromHomology, manual curated grRules
- anthranilate + PRPP → diphosphate + N-(5-phospho-beta-D-ribosyl)anthranilate in the cytoplasm. anthranilate phosphoribosyltransferase (EC 2.4.2.18), encoded by YALI0D27170g. Reaction included due to orthology and bidirectional BLAST with S. cerevisiae gene, added by getModelFromHomology
- N-(5-phospho-beta-D-ribosyl)anthranilate → 1-(2-carboxyphenylamino)-1-deoxy-D-ribulose 5-phosphate in the cytoplasm. phosphoribosylanthranilate isomerase (EC 5.3.1.24), encoded by YALI0B07667g. PMID 348687. Reaction included due to bidirectional BLAST with S. cerevisiae gene, added by getModelFromHomology
- 1-(2-carboxyphenylamino)-1-deoxy-D-ribulose 5-phosphate + H+ → 1-C-(indol-3-yl)glycerol 3-phosphate + CO2 + H2O in the cytoplasm. indole-3-glycerol-phosphate synthase (EC 4.1.1.48, 4.1.3.27), encoded by YALI0D11110g. PMID 6323449. Reaction included due to orthology and bidirectional BLAST with S. cerevisiae gene, added by getModelFromHomology
- 1-C-(indol-3-yl)glycerol 3-phosphate + L-serine → glyceraldehyde 3-phosphate + H2O + L-tryptophan in the cytoplasm. tryptophan synthase (indoleglycerol phosphate) (EC 4.2.1.20), encoded by YALI0F24893g. PMID 6342605. Reaction included due to orthology and bidirectional BLAST with S. cerevisiae gene, added by getModelFromHomology
- D-fructose 1,6-bisphosphate ⇌ dihydroxyacetone phosphate + glyceraldehyde 3-phosphate in the cytoplasm. fructose-bisphosphate aldolase (EC 4.1.2.13), encoded by YALI0E26004g. PMID 8435847. Reaction included due to orthology and bidirectional BLAST with S. cerevisiae gene, added by getModelFromHomology
- D-fructose 1-phosphate ⇌ D-glyceraldehyde + dihydroxyacetone phosphate in the cytoplasm. D-fructose 1-phosphate D-glyceraldehyde-3-phosphate-lyase (EC 4.1.2.13), encoded by YALI0E26004g. Reaction included due to orthology and bidirectional BLAST with S. cerevisiae gene, added by getModelFromHomology
- dihydroxyacetone phosphate + H+ + NADH → glycerol 3-phosphate + NAD in the cytoplasm. glycerol-3-phosphate dehydrogenase (NAD) (EC 1.1.1.8), encoded by YALI0B02948g. PMID 8196651. Reaction included due to orthology and bidirectional BLAST with S. cerevisiae gene, added by getModelFromHomology
- sedoheptulose 1,7-bisphosphate ⇌ D-erythrose 4-phosphate + dihydroxyacetone phosphate in the cytoplasm. sedoheptulose 1,7-bisphosphate D-glyceraldehyde-3-phosphate-lyase (EC 4.1.2.13), encoded by YALI0E26004g. Reaction included due to orthology and bidirectional BLAST with S. cerevisiae gene, added by getModelFromHomology
- D-erythrose 4-phosphate + H2O + phosphoenolpyruvate → 7-phospho-2-dehydro-3-deoxy-D-arabino-heptonic acid + phosphate in the cytoplasm. 3-deoxy-D-arabino-heptulosonate 7-phosphate synthetase (EC 2.5.1.54), encoded by YALI0B20020g or YALI0C06952g. PMID 2880280. Reaction included due to orthology and bidirectional BLAST with S. cerevisiae gene, added by getModelFromHomology
- 7-phospho-2-dehydro-3-deoxy-D-arabino-heptonic acid → 3-dehydroquinate + phosphate in the cytoplasm. 3-dehydroquinate synthase (EC 1.1.1.25, 2.5.1.19, 2.7.1.71, 4.2.1.10, 4.2.3.4), encoded by YALI0F12639g. PMID 6355828. Reaction included due to orthology and bidirectional BLAST with S. cerevisiae gene, added by getModelFromHomology
- 3-dehydroquinate → 3-dehydroshikimate + H2O in the cytoplasm. 3-dehydroquinate dehydratase (EC 1.1.1.25, 2.5.1.19, 2.7.1.71, 4.2.1.10, 4.2.3.4), encoded by YALI0F12639g. Reaction included due to orthology and bidirectional BLAST with S. cerevisiae gene, added by getModelFromHomology
- 3-dehydroshikimate + H+ + NADPH → NADP(+) + shikimate in the cytoplasm. shikimate dehydrogenase (EC 1.1.1.25, 2.5.1.19, 2.7.1.71, 4.2.1.10, 4.2.3.4), encoded by YALI0F12639g. PMID 6355828. Reaction included due to orthology and bidirectional BLAST with S. cerevisiae gene, added by getModelFromHomology
- isocitrate + NADP(+) → 2-oxoglutarate + CO2 + NADPH in the cytoplasm. isocitrate dehydrogenase (NADP) (EC 1.1.1.42), encoded by YALI0F04095g. PMID 9175438. Reaction included due to orthology and bidirectional BLAST with S. cerevisiae gene, added by getModelFromHomology
- 2-oxoadipic acid + L-glutamate ⇌ 2-oxoglutarate + L-2-aminoadipate in the cytoplasm. 2-aminoadipate transaminase (EC 2.6.1.39, 2.6.1.57, 2.6.1.7), encoded by YALI0E08360g or YALI0E20977g or YALI0E28787g. PMID 10714900, 19342587. Reaction included due to orthology and bidirectional BLAST with S. cerevisiae gene, added by getModelFromHomology
- 2-oxoglutarate + L-aspartate ⇌ L-glutamate + oxaloacetate in the cytoplasm. aspartate transaminase (EC 2.6.1.1), encoded by YALI0B02178g or YALI0F29337g. PMID 1859361. Reaction included due to bidirectional BLAST with S. cerevisiae gene, added by getModelFromHomology
- H+ + L-glutamate → CO2 + gamma-aminobutyrate in the cytoplasm. glutamate decarboxylase (EC 4.1.1.15), encoded by YALI0F08415g. PMID 11031268. Reaction included due to orthology and bidirectional BLAST with S. cerevisiae gene, added by getModelFromHomology
- ATP + L-glutamate + tRNA(Glu) → AMP + diphosphate + Glu-tRNA(Glu) in the cytoplasm. glutamyl-tRNA synthetase (EC 6.1.1.17), encoded by YALI0E28468g. Reaction included due to orthology and bidirectional BLAST with S. cerevisiae gene, added by getModelFromHomology
- 3-(imidazol-4-yl)-2-oxopropyl dihydrogen phosphate + L-glutamate → 2-oxoglutarate + L-histidinol phosphate in the cytoplasm. histidinol-phosphate transaminase (EC 2.6.1.9), encoded by YALI0E01254g. Reaction included due to orthology and bidirectional BLAST with S. cerevisiae gene, added by getModelFromHomology
- 2-oxoglutarate + H+ + L-glutamine + NADH → 2 L-glutamate + NAD in the cytoplasm. glutamate synthase (NADH2) (EC 1.4.1.14), encoded by YALI0B19998g. PMID 9657994. Reaction included due to orthology and bidirectional BLAST with S. cerevisiae gene, added by getModelFromHomology
- 2-oxoglutarate + L-isoleucine ⇌ (S)-3-methyl-2-oxopentanoate + L-glutamate in the cytoplasm. isoleucine transaminase (EC 2.6.1.42), encoded by YALI0F19910g. PMID 8798704. Reaction included due to orthology and bidirectional BLAST with S. cerevisiae gene, added by getModelFromHomology
- (S)-3-methyl-2-oxopentanoate + H+ → 2-methylbutanal + CO2 in the cytoplasm. 3-methyl-2-oxopentanoate decarboxylase (EC 4.1.1.-, 4.1.1.1, 4.1.1.43, 4.1.1.74), encoded by YALI0D06930g or YALI0D10131g. PMID 12902239.
- 2-methylbutanal + H+ + NADH → 2-methylbutanol + NAD in the cytoplasm. aldehyde dehydrogenase (2-methylbutanol, NAD) (EC 1.1.1.-, 1.1.1.1, 1.1.1.284), encoded by YALI0A15147g or YALI0A16379g or YALI0D25630g or YALI0E07766g or YALI0E17787g or YALI0F09603g. PMID 12702265. Reaction included due to orthology with S. cerevisiae gene, added by getModelFromHomology
- 2-methylbutanal + H+ + NADPH → 2-methylbutanol + NADP(+) in the cytoplasm. aldehyde dehydrogenase (2-methylbutanol, NADP) (EC 1.1.1.-, 1.1.1.2), encoded by YALI0A15906g or YALI0B07117g or YALI0B21780g or YALI0C09119g or YALI0C13508g or YALI0D04092g or YALI0E18348g or YALI0F06974g or YALI0F18590g. PMID 12210903, 12423374. Reaction included due to bidirectional BLAST with S. cerevisiae gene, added by getModelFromHomology
- NADP(+) + prephenate → 3-(4-hydroxyphenyl)pyruvate + CO2 + NADPH in the cytoplasm. prephenate dehydrogenase (NADP) (EC 1.3.1.13), encoded by YALI0F17644g. PMID 2697638. Reaction included due to orthology and bidirectional BLAST with S. cerevisiae gene, added by getModelFromHomology
- 3-(4-hydroxyphenyl)pyruvate + L-glutamate ⇌ 2-oxoglutarate + L-tyrosine in the cytoplasm. tyrosine transaminase (EC 2.6.1.39, 2.6.1.57), encoded by YALI0E20977g. PMID 9491082, 9491083. Reaction included due to orthology and bidirectional BLAST with S. cerevisiae gene, added by getModelFromHomology
- 2-oxoglutarate + erythro-4-hydroxy-L-glutamic acid → L-glutamate + 4-hydroxy-2-oxoglutarate in the cytoplasm. L-erythro-4-hydroxyglutamate:2-oxoglutarate aminotransferase (EC 2.6.1.1), encoded by YALI0B02178g or YALI0F29337g. Reaction included due to bidirectional BLAST with S. cerevisiae gene, added by getModelFromHomology
- 2-oxoglutarate + L-leucine ⇌ 4-methyl-2-oxopentanoate + L-glutamate in the cytoplasm. leucine transaminase (EC 2.6.1.42), encoded by YALI0F19910g. PMID 9748245. Reaction included due to orthology and bidirectional BLAST with S. cerevisiae gene, added by getModelFromHomology
- 4-methyl-2-oxopentanoate + H+ → 3-methylbutanal + CO2 in the cytoplasm. 4-methyl-2-oxopentanoate decarboxylase (EC 4.1.1.-), encoded by YALI0D10131g. PMID 12902239. Reaction included due to bidirectional BLAST with S. cerevisiae gene, added by getModelFromHomology
- 3-methylbutanal + H+ + NADH → isoamylol + NAD in the cytoplasm. aldehyde dehydrogenase (isoamyl alcohol, NAD) (EC 1.1.1.-, 1.1.1.1, 1.1.1.284), encoded by YALI0A15147g or YALI0A16379g or YALI0D25630g or YALI0E07766g or YALI0E17787g or YALI0F09603g. PMID 12702265. Reaction included due to orthology with S. cerevisiae gene, added by getModelFromHomology
- 2-oxoglutarate + L-phenylalanine ⇌ keto-phenylpyruvate + L-glutamate in the cytoplasm. phenylalanine transaminase (EC 2.6.1.39, 2.6.1.57), encoded by YALI0E20977g. PMID 9491082, 9491083. Reaction included due to orthology and bidirectional BLAST with S. cerevisiae gene, added by getModelFromHomology
- L-phenylalanine + pyruvate ⇌ keto-phenylpyruvate + L-alanine in the cytoplasm. phenylalanine transaminase (EC 2.6.1.57, 2.6.1.7), encoded by YALI0C05258g. PMID 9491082, 9491083. Reaction included due to orthology with S. cerevisiae gene, added by getModelFromHomology
- keto-phenylpyruvate + L-tryptophan → indole-3-pyruvate + L-phenylalanine in the cytoplasm. tryptophan transaminase (EC 2.6.1.57, 2.6.1.7), encoded by YALI0C05258g. PMID 9491082, 9491083. Reaction included due to orthology with S. cerevisiae gene, added by getModelFromHomology
- H+ + indole-3-pyruvate → CO2 + indol-3-ylacetaldehyde in the cytoplasm. indole-3-pyruvate decarboxylase (EC 4.1.1.-, 4.1.1.1, 4.1.1.43, 4.1.1.74), encoded by YALI0D06930g or YALI0D10131g. PMID 12902239.
- H+ + indol-3-ylacetaldehyde + NADH → NAD + tryptophol in the cytoplasm. aldehyde dehydrogenase (tryptophol, NAD) (EC 1.1.1.-, 1.1.1.1, 1.1.1.284), encoded by YALI0A15147g or YALI0A16379g or YALI0D25630g or YALI0E07766g or YALI0E17787g or YALI0F09603g. PMID 12702265. Reaction included due to orthology with S. cerevisiae gene, added by getModelFromHomology
- glyoxylate + L-alanine → L-glycine + pyruvate in the cytoplasm. alanine glyoxylate aminotransferase (EC 2.6.1.44), encoded by YALI0E16643g. Reaction included due to bidirectional BLAST with S. cerevisiae gene, added by getModelFromHomology
- L-serine + THF ⇌ 5,10-methylenetetrahydrofolate + H2O + L-glycine in the cytoplasm. glycine hydroxymethyltransferase (EC 2.1.2.1), encoded by YALI0D22484g or YALI0E16346g. PMID 8852837.
- 5-phosphoribosylamine + ATP + L-glycine → 5-phospho-ribosyl-glycineamide + ADP + H+ + phosphate in the cytoplasm. phosphoribosylglycinamidine synthetase (EC 6.3.3.1, 6.3.4.13), encoded by YALI0F21010g. Reaction included due to orthology and bidirectional BLAST with S. cerevisiae gene, added by getModelFromHomology
- 10-formyl-THF + 5-phospho-ribosyl-glycineamide → 5'-phosphoribosyl-N-formylglycineamide + H+ + THF in the cytoplasm. glycinamide ribotide transformylase (EC 2.1.2.2), encoded by YALI0D03069g. Reaction included due to orthology and bidirectional BLAST with S. cerevisiae gene, added by getModelFromHomology
- 5'-phosphoribosyl-N-formylglycineamide + ATP + H2O + L-glutamine → 5'-phosphoribosyl-N-formylglycineamidine + ADP + H+ + L-glutamate + phosphate in the cytoplasm. 5'-phosphoribosylformyl glycinamidine synthetase (EC 6.3.5.3), encoded by YALI0F30019g. Reaction included due to orthology and bidirectional BLAST with S. cerevisiae gene, added by getModelFromHomology
- 5'-phosphoribosyl-N-formylglycineamidine + ATP → 5'-phosphoribosyl-5-aminoimidazole + ADP + 2 H+ + phosphate in the cytoplasm. phopshoribosylaminoimidazole synthetase (EC 6.3.3.1, 6.3.4.13), encoded by YALI0F21010g. Reaction included due to orthology and bidirectional BLAST with S. cerevisiae gene, added by getModelFromHomology
- 5'-phosphoribosyl-5-aminoimidazole + ATP + CO2 + H2O → ADP + H+ + phosphate + phosphoribosyl-carboxy-aminoimidazole in the cytoplasm. phosphoribosylaminoimidazole-carboxylase (EC 4.1.1.21), encoded by YALI0B23188g. Reaction included due to orthology and bidirectional BLAST with S. cerevisiae gene, added by getModelFromHomology
- ATP + L-aspartate + phosphoribosyl-carboxy-aminoimidazole → 5'-phosphoribosyl-4-(N-succinocarboxamide)-5-aminoimidazole + ADP + H+ + phosphate in the cytoplasm. phosphoribosyl amino imidazolesuccinocarbozamide synthetase (EC 6.3.2.6), encoded by YALI0E33033g. Reaction included due to orthology and bidirectional BLAST with S. cerevisiae gene, added by getModelFromHomology
- 5'-phosphoribosyl-4-(N-succinocarboxamide)-5-aminoimidazole → AICAR + fumarate in the cytoplasm. adenylosuccinate lyase (AICAR) (EC 4.3.2.2), encoded by YALI0B17402g. Reaction included due to orthology and bidirectional BLAST with S. cerevisiae gene, added by getModelFromHomology
- 10-formyl-THF + AICAR ⇌ phosphoribosyl-formamido-carboxamide + THF in the cytoplasm. phosphoribosylaminoimidazolecarboxamide formyltransferase (EC 2.1.2.3, 3.5.4.10), encoded by YALI0D24409g. Reaction included due to orthology and bidirectional BLAST with S. cerevisiae gene, added by getModelFromHomology
- phosphoribosyl-formamido-carboxamide ⇌ H2O + IMP in the cytoplasm. inosine monophosphate cyclohydrolase (EC 2.1.2.3, 3.5.4.10), encoded by YALI0D24409g. Reaction included due to orthology and bidirectional BLAST with S. cerevisiae gene, added by getModelFromHomology
- H2O + IMP + NAD → H+ + NADH + xanthosine-5-phosphate in the cytoplasm. IMP dehydrogenase (EC 1.1.1.205), encoded by YALI0D21530g. PMID 11003640. Reaction included due to orthology and bidirectional BLAST with S. cerevisiae gene, added by getModelFromHomology
- adenylo-succinate ⇌ AMP + fumarate in the cytoplasm. adenylosuccinate lyase (EC 4.3.2.2), encoded by YALI0B17402g. Reaction included due to orthology and bidirectional BLAST with S. cerevisiae gene, added by getModelFromHomology
- (N(omega)-L-arginino)succinic acid ⇌ fumarate + L-arginine in the cytoplasm. argininosuccinate lyase (EC 4.3.2.1), encoded by YALI0D26367g. Reaction included due to orthology and bidirectional BLAST with S. cerevisiae gene, added by getModelFromHomology
- fumarate + H2O ⇌ (S)-malate in the cytoplasm. fumarase, cytoplasmic (EC 4.2.1.2), encoded by YALI0C06776g. PMID 11585823, 20231875. Reaction included due to orthology and bidirectional BLAST with S. cerevisiae gene, added by getModelFromHomology
- (S)-malate + NAD ⇌ H+ + NADH + oxaloacetate in the cytoplasm. malate dehydrogenase, cytoplasmic (EC 1.1.1.37), encoded by YALI0E14190g. PMID 11914276. Reaction included due to bidirectional BLAST with S. cerevisiae gene, added by getModelFromHomology
- ATP + oxaloacetate → ADP + CO2 + phosphoenolpyruvate in the cytoplasm. phosphoenolpyruvate carboxykinase (EC 4.1.1.49), encoded by YALI0C16995g. Reaction included due to orthology and bidirectional BLAST with S. cerevisiae gene, added by getModelFromHomology
- 3-phosphoshikimic acid + phosphoenolpyruvate → 5-O-(1-carboxyvinyl)-3-phosphoshikimic acid + phosphate in the cytoplasm. 3-phosphoshikimate 1-carboxyvinyltransferase (EC 1.1.1.25, 2.5.1.19, 2.7.1.71, 4.2.1.10, 4.2.3.4), encoded by YALI0F12639g. PMID 6355828. Reaction included due to orthology and bidirectional BLAST with S. cerevisiae gene, added by getModelFromHomology
- 5-O-(1-carboxyvinyl)-3-phosphoshikimic acid → chorismate + phosphate in the cytoplasm. chorismate synthase (EC 4.2.3.5), encoded by YALI0D17930g. PMID 8971708. Reaction included due to orthology and bidirectional BLAST with S. cerevisiae gene, added by getModelFromHomology
- chorismate + L-glutamine → anthranilate + H+ + L-glutamate + pyruvate in the cytoplasm. anthranilate synthase (EC 4.1.3.27), encoded by YALI0E14751g and YALI0D11110g. PMID 8001582. Reaction included due to orthology and bidirectional BLAST with S. cerevisiae gene, added by getModelFromHomology
- H+ + L-allysine + L-glutamate + NADPH → H2O + L-saccharopine + NADP(+) in the cytoplasm. saccharopine dehydrogenase (NADP, L-glutamate forming) (EC 1.5.1.10), encoded by YALI0D22891g. PMID 3123231. Reaction included due to orthology and bidirectional BLAST with S. cerevisiae gene, added by getModelFromHomology
- H2O + L-saccharopine + NAD → 2-oxoglutarate + H+ + L-lysine + NADH in the cytoplasm. saccharopine dehydrogenase (NAD, L-lysine forming) (EC 1.5.1.7), encoded by YALI0B15444g. PMID 3928261. Reaction included due to orthology and bidirectional BLAST with S. cerevisiae gene, added by getModelFromHomology
- 2-oxoglutarate + ornithine → L-glutamate + L-glutamic 5-semialdehyde in the cytoplasm. ornithine transaminase (EC 2.6.1.13), encoded by YALI0C04433g. Reaction included due to orthology and bidirectional BLAST with S. cerevisiae gene, added by getModelFromHomology
- 2-oxoglutarate + L-valine ⇌ 3-methyl-2-oxobutanoate + L-glutamate in the cytoplasm. valine transaminase (EC 2.6.1.42), encoded by YALI0F19910g. PMID 9748245. Reaction included due to orthology and bidirectional BLAST with S. cerevisiae gene, added by getModelFromHomology
- 3-methyl-2-oxobutanoate + H+ → CO2 + isobutyraldehyde in the cytoplasm. 3-methyl-2-oxobutanoate decarboxylase (EC 4.1.1.-, 4.1.1.1, 4.1.1.43, 4.1.1.74), encoded by YALI0D06930g or YALI0D10131g. PMID 12902239.
- H+ + isobutyraldehyde + NADH → isobutanol + NAD in the cytoplasm. aldehyde dehydrogenase (isobutyl alcohol, NAD) (EC 1.1.1.-, 1.1.1.1, 1.1.1.284), encoded by YALI0A15147g or YALI0A16379g or YALI0D25630g or YALI0E07766g or YALI0E17787g or YALI0F09603g. PMID 12702265. Reaction included due to orthology with S. cerevisiae gene, added by getModelFromHomology
- 2-oxoglutarate + L-tryptophan → indole-3-pyruvate + L-glutamate in the cytoplasm. tryptophan transaminase (EC 2.6.1.39, 2.6.1.57), encoded by YALI0E20977g. PMID 9491082, 9491083. Reaction included due to orthology and bidirectional BLAST with S. cerevisiae gene, added by getModelFromHomology
- H+ + pyruvate → acetaldehyde + CO2 in the cytoplasm. pyruvate decarboxylase (EC 4.1.1.-, 4.1.1.1, 4.1.1.43, 4.1.1.74), encoded by YALI0D06930g or YALI0D10131g.
- 2 acetaldehyde → (R)-acetoin in the cytoplasm. acetaldehyde condensation (EC 4.1.1.-, 4.1.1.1, 4.1.1.43, 4.1.1.74), encoded by YALI0D06930g or YALI0D10131g. PMID 12902239.
- acetaldehyde + H+ + pyruvate → (R)-acetoin + CO2 in the cytoplasm. pyruvate decarboxylase (acetoin-forming) (EC 4.1.1.-, 4.1.1.1, 4.1.1.43, 4.1.1.74), encoded by YALI0D06930g or YALI0D10131g. PMID 12902239.
- acetaldehyde + H+ + NADH → ethanol + NAD in the cytoplasm. alcohol dehydrogenase, (acetaldehyde to ethanol) (EC 1.1.1.1), encoded by YALI0A15147g or YALI0A16379g or YALI0D25630g or YALI0E07766g or YALI0E17787g. PMID 12499363.
- ethanol + NAD → acetaldehyde + H+ + NADH in the cytoplasm. alcohol dehydrogenase (ethanol to acetaldehyde) (EC 1.1.1.1), encoded by YALI0A15147g or YALI0A16379g or YALI0D25630g or YALI0E07766g or YALI0E17787g. PMID 12702265. Reaction included due to orthology with S. cerevisiae gene, added by getModelFromHomology
- acetaldehyde + H2O + NAD → acetate + H+ + NADH in the cytoplasm. acetaldehyde dehydrogenase (EC 1.2.1.3), encoded by YALI0C03025g or YALI0D07942g or YALI0E00264g or YALI0F04444g. Reaction included due to bidirectional BLAST with S. cerevisiae gene, added by getModelFromHomology
- 3-(4-hydroxyphenyl)pyruvate + L-alanine ⇌ L-tyrosine + pyruvate in the cytoplasm. tyrosine transaminase (EC 2.6.1.57, 2.6.1.7), encoded by YALI0C05258g. PMID 9491082, 9491083. Reaction included due to orthology with S. cerevisiae gene, added by getModelFromHomology
- chorismate → prephenate in the cytoplasm. chorismate mutase (EC 5.4.99.5), encoded by YALI0E17479g. PMID 3027508. Reaction included due to orthology and bidirectional BLAST with S. cerevisiae gene, added by getModelFromHomology
- H+ + prephenate → CO2 + H2O + keto-phenylpyruvate in the cytoplasm. prephenate dehydratase (EC 4.2.1.51), encoded by YALI0B17336g. PMID 7502583. Reaction included due to orthology with S. cerevisiae gene, added by getModelFromHomology
- 2-phospho-D-glyceric acid ⇌ H2O + phosphoenolpyruvate in the cytoplasm. enolase (EC 4.2.1.11), encoded by YALI0F16819g. PMID 7520111. Reaction included due to orthology and bidirectional BLAST with S. cerevisiae gene, added by getModelFromHomology
- ADP + H+ + phosphoenolpyruvate → ATP + pyruvate in the cytoplasm. pyruvate kinase (EC 2.7.1.40), encoded by YALI0F09185g. PMID 6185493. Reaction included due to orthology and bidirectional BLAST with S. cerevisiae gene, added by getModelFromHomology
- H2O + L-arginine → ornithine + urea in the cytoplasm. arginase (EC 3.5.3.1), encoded by YALI0E07535g. Reaction included due to orthology and bidirectional BLAST with S. cerevisiae gene, added by getModelFromHomology
- carbamoyl phosphate + ornithine → H+ + L-citrulline + phosphate in the cytoplasm. ornithine carbamoyltransferase (EC 2.1.3.3), encoded by YALI0D14894g. Reaction included due to orthology and bidirectional BLAST with S. cerevisiae gene, added by getModelFromHomology
- ATP + L-aspartate + L-citrulline ⇌ (N(omega)-L-arginino)succinic acid + AMP + diphosphate + H+ in the cytoplasm. argininosuccinate synthase (EC 6.3.4.5), no gene assigned. PMID 35347. Identified by MENECO to produce biomass components
- H+ + ornithine → CO2 + putrescine in the cytoplasm. ornithine decarboxylase (EC 4.1.1.17), encoded by YALI0B11330g. Reaction included due to bidirectional BLAST with S. cerevisiae gene, added by getModelFromHomology
- H2O + L-histidinol phosphate → phosphate + L-histidinol in the cytoplasm. histidinol-phosphatase (EC 3.1.3.15), encoded by YALI0E05049g. Identified by MENECO to produce biomass components
- H2O + 2 NAD + L-histidinol → 3 H+ + L-histidine + 2 NADH in the cytoplasm. histidinol dehydrogenase (EC 1.1.1.23, 3.5.4.19, 3.6.1.31), encoded by YALI0A15950g. Reaction included due to bidirectional BLAST with S. cerevisiae gene, added by getModelFromHomology
- ATP + H+ + L-2-aminoadipate + NADPH → AMP + diphosphate + L-allysine + NADP(+) in the cytoplasm. L-aminoadipate-semialdehyde dehydrogenase (NADPH) (EC 1.2.1.31, 1.2.1.95, 2.7.8.7), encoded by YALI0E06457g and YALI0E09306g. PMID 3928261. Reaction included due to orthology with S. cerevisiae gene, added by getModelFromHomology
- ATP + shikimate → 3-phosphoshikimic acid + ADP + H+ in the cytoplasm. shikimate kinase (EC 1.1.1.25, 2.5.1.19, 2.7.1.71, 4.2.1.10, 4.2.3.4), encoded by YALI0F12639g. PMID 6355828. Reaction included due to orthology and bidirectional BLAST with S. cerevisiae gene, added by getModelFromHomology
- glyceraldehyde 3-phosphate + sedoheptulose 7-phosphate ⇌ D-erythrose 4-phosphate + D-fructose 6-phosphate in the cytoplasm. transaldolase (EC 2.2.1.2), encoded by YALI0F15587g. PMID 8300619. Reaction included due to orthology and bidirectional BLAST with S. cerevisiae gene, added by getModelFromHomology
- D-erythrose 4-phosphate + D-xylulose 5-phosphate ⇌ D-fructose 6-phosphate + glyceraldehyde 3-phosphate in the cytoplasm. transketolase 2 (EC 2.2.1.1), encoded by YALI0E06479g. Reaction included due to orthology and bidirectional BLAST with S. cerevisiae gene, added by getModelFromHomology
- D-glucose 6-phosphate ⇌ D-fructose 6-phosphate in the cytoplasm. glucose-6-phosphate isomerase (EC 5.3.1.9), encoded by YALI0F07711g. PMID 8435847. Reaction included due to orthology and bidirectional BLAST with S. cerevisiae gene, added by getModelFromHomology
- D-mannose 6-phosphate ⇌ D-fructose 6-phosphate in the cytoplasm. mannose-6-phosphate isomerase (EC 5.3.1.8), encoded by YALI0B18348g. Reaction included due to orthology and bidirectional BLAST with S. cerevisiae gene, added by getModelFromHomology
- ATP + D-fructose 6-phosphate → ADP + D-fructose 1,6-bisphosphate + H+ in the cytoplasm. phosphofructokinase (EC 2.7.1.11), encoded by YALI0D16357g and YALI0D16357g. PMID 3007939. Reaction included due to bidirectional BLAST with S. cerevisiae gene, added by getModelFromHomology
- D-fructose 1,6-bisphosphate + H2O → D-fructose 6-phosphate + phosphate in the cytoplasm. fructose-bisphosphatase (EC 3.1.3.11), encoded by YALI0A15972g. Reaction included due to orthology and bidirectional BLAST with S. cerevisiae gene, added by getModelFromHomology
- glyceraldehyde 3-phosphate + NAD + phosphate ⇌ 1,3-bisphospho-D-glycerate + H+ + NADH in the cytoplasm. glyceraldehyde-3-phosphate dehydrogenase (EC 1.2.1.12), encoded by YALI0C06369g. PMID 3905788. Reaction included due to orthology and bidirectional BLAST with S. cerevisiae gene, added by getModelFromHomology
- 1,3-bisphospho-D-glycerate ⇌ 2,3-bisphospho-D-glyceric acid + H+ in the cytoplasm. diphosphoglyceromutase (EC 5.4.2.11), encoded by YALI0B02728g. PMID 6313356. Reaction included due to orthology and bidirectional BLAST with S. cerevisiae gene, added by getModelFromHomology
- 1,3-bisphospho-D-glycerate + ADP ⇌ 3-phosphoglycerate + ATP in the cytoplasm. phosphoglycerate kinase (EC 2.7.2.3), encoded by YALI0D12400g. PMID 6347186. Reaction included due to bidirectional BLAST with S. cerevisiae gene, added by getModelFromHomology
- 3-phosphoglycerate ⇌ 2-phospho-D-glyceric acid in the cytoplasm. phosphoglycerate mutase (EC 5.4.2.11), encoded by YALI0B02728g. PMID 3033435. Reaction included due to orthology and bidirectional BLAST with S. cerevisiae gene, added by getModelFromHomology
- D-xylulose 5-phosphate + ribose-5-phosphate ⇌ glyceraldehyde 3-phosphate + sedoheptulose 7-phosphate in the cytoplasm. transketolase 1 (EC 2.2.1.1), encoded by YALI0E06479g. PMID 8268320. Reaction included due to orthology and bidirectional BLAST with S. cerevisiae gene, added by getModelFromHomology
- dihydroxyacetone phosphate ⇌ glyceraldehyde 3-phosphate in the cytoplasm. triose-phosphate isomerase (EC 5.3.1.1), encoded by YALI0F05214g. PMID 6759603. Reaction included due to orthology and bidirectional BLAST with S. cerevisiae gene, added by getModelFromHomology
- ATP + sedoheptulose 7-phosphate → ADP + H+ + sedoheptulose 1,7-bisphosphate in the cytoplasm. phosphofructokinase (s7p) (EC 2.7.1.11), encoded by YALI0D16357g and YALI0D16357g. Reaction included due to bidirectional BLAST with S. cerevisiae gene, added by getModelFromHomology
- sedoheptulose 1,7-bisphosphate → phosphate + sedoheptulose 7-phosphate in the cytoplasm. sedoheptulose bisphosphatase (EC 3.1.3.37), encoded by YALI0D09229g. PMID 21663798, 22672422. Reaction included due to orthology and bidirectional BLAST with S. cerevisiae gene, added by getModelFromHomology
- ATP + PRPP → diphosphate + 5-phosphoribosyl-ATP in the cytoplasm. ATP phosphoribosyltransferase (EC 2.4.2.17), encoded by YALI0C05170g. Reaction included due to bidirectional BLAST with S. cerevisiae gene, added by getModelFromHomology
- H2O + 5-phosphoribosyl-ATP → diphosphate + H+ + 1-(5-phosphoribosyl)-5'-AMP in the cytoplasm. phosphoribosyl-ATP pyrophosphatase (EC 1.1.1.23, 3.5.4.19, 3.6.1.31), encoded by YALI0A15950g. Reaction included due to bidirectional BLAST with S. cerevisiae gene, added by getModelFromHomology
- H2O + 1-(5-phosphoribosyl)-5'-AMP → 1-(5-phospho-D-ribosyl)-5-[(5-phospho-D-ribosylamino)methylideneamino]imidazole-4-carboxamide in the cytoplasm. phosphoribosyl-AMP cyclohydrolase (EC 1.1.1.23, 3.5.4.19, 3.6.1.31), encoded by YALI0A15950g. PMID 7049842. Reaction included due to bidirectional BLAST with S. cerevisiae gene, added by getModelFromHomology
- 1-(5-phospho-D-ribosyl)-5-[(5-phospho-D-ribosylamino)methylideneamino]imidazole-4-carboxamide → 5-[(5-phospho-1-deoxy-D-ribulos-1-ylamino)methylideneamino]-1-(5-phospho-D-ribosyl)imidazole-4-carboxamide in the cytoplasm. 1-(5-phosphoribosyl)-5-[(5-phosphoribosylamino)methylideneamino)imidazole-4-carboxamide isomerase (EC 5.3.1.16), encoded by YALI0F05192g. Reaction included due to orthology and bidirectional BLAST with S. cerevisiae gene, added by getModelFromHomology
- 5-[(5-phospho-1-deoxy-D-ribulos-1-ylamino)methylideneamino]-1-(5-phospho-D-ribosyl)imidazole-4-carboxamide + L-glutamine → AICAR + D-erythro-1-(imidazol-4-yl)glycerol 3-phosphate + H+ + L-glutamate in the cytoplasm. Imidazole-glycerol-3-phosphate synthase (EC 2.4.2.-, 4.1.3.-), encoded by YALI0C07128g. Reaction included due to orthology and bidirectional BLAST with S. cerevisiae gene, added by getModelFromHomology
- D-erythro-1-(imidazol-4-yl)glycerol 3-phosphate → 3-(imidazol-4-yl)-2-oxopropyl dihydrogen phosphate + H2O in the cytoplasm. imidazoleglycerol-phosphate dehydratase (EC 4.2.1.19), encoded by YALI0E33957g. Reaction included due to orthology and bidirectional BLAST with S. cerevisiae gene, added by getModelFromHomology
- guanine + PRPP → diphosphate + GMP in the cytoplasm. guanine phosphoribosyltransferase (EC 2.4.2.8), encoded by YALI0E16753g. Reaction included due to orthology and bidirectional BLAST with S. cerevisiae gene, added by getModelFromHomology
- hypoxanthine + PRPP → diphosphate + IMP in the cytoplasm. hypoxanthine phosphoribosyltransferase (Hypoxanthine) (EC 2.4.2.8), encoded by YALI0E16753g. Reaction included due to orthology and bidirectional BLAST with S. cerevisiae gene, added by getModelFromHomology
- H2O + L-glutamine + PRPP → 5-phosphoribosylamine + diphosphate + L-glutamate in the cytoplasm. phosphoribosylpyrophosphate amidotransferase (EC 2.4.2.14), encoded by YALI0B15304g. Reaction included due to orthology and bidirectional BLAST with S. cerevisiae gene, added by getModelFromHomology
- D-ribulose 5-phosphate ⇌ D-xylulose 5-phosphate in the cytoplasm. ribulose 5-phosphate 3-epimerase (EC 5.1.3.1), encoded by YALI0C11880g. PMID 9032985. Reaction included due to orthology and bidirectional BLAST with S. cerevisiae gene, added by getModelFromHomology
- isopentenyl diphosphate ⇌ prenyl diphosphate in the cytoplasm. isopentenyl-diphosphate D-isomerase (EC 5.3.3.2), encoded by YALI0F04015g. Reaction included due to orthology and bidirectional BLAST with S. cerevisiae gene, added by getModelFromHomology
- (R)-mevalonate + CTP → (R)-5-phosphomevalonic acid + CDP + H+ in the cytoplasm. mevalonate kinase (ctp) (EC 2.7.1.36), encoded by YALI0B16038g. Reaction included due to orthology with S. cerevisiae gene, added by getModelFromHomology